2702.455 (emmamglass/bacterialvaginosis_interactions): Valine, leucine and isoleucine degradation
Organism: Gardnerella vaginalis
4 reactions and 3 genes.
The model file names no subsystems; reactions are grouped by the subsystem or pathway that their identifiers have in BiGG, VMH, KEGG or MetaCyc, so a group may be only a fragment of its pathway.
Gene identifiers with a prefix, such as gva:HMPREF0424_0858, appear to be sequence matches in KEGG and can belong to other species.

- 2-Oxoglutarate + L-Valine <-> 3-Methyl-2-oxobutanoate + L-Glutamate in the cytosol. Valine Transaminase (EC 2.6.1.42, 2.6.1.6), encoded by gva:HMPREF0424_0858.
- L-Isoleucine + 2-Oxoglutarate <-> 3MOP + L-Glutamate in the cytosol. Isoleucine Transaminase (EC 2.6.1.42), encoded by gva:HMPREF0424_0858.
- L-Leucine + 2-Oxoglutarate <-> 4MOP + L-Glutamate in the cytosol. BRANCHED-CHAINAMINOTRANSFERLEU-RXN (EC 2.6.1.42, 2.6.1.6, 2.6.1.67), encoded by gva:HMPREF0424_0858.
- Propionyl-CoA + ATP + H2CO3 -> D-methylmalonyl-CoA + ADP + Phosphate + H+ in the cytosol. Propionyl-Coa Carboxylase (EC 6.4.1.3), encoded by gvh:HMPREF9231_0304 or gva:HMPREF0424_1199.